Published model iAF692: genome-scale metabolic model of an organism that the file does not name

The model has 690 reactions, 628 metabolites and 692 genes. Metabolites by compartment: cytosol 558, extraorganism 70.
The model file names no subsystems; reactions are grouped by the subsystem or pathway that their identifiers have in BiGG, VMH, KEGG or MetaCyc, so a group may be only a fragment of its pathway.

Subsystems (reactions, genes):
- Exchange and demand reactions: 70, 0
- Transport: 56, 78
- Cofactor and Prosthetic Group Biosynthesis: 48, 48
- Nucleotide Salvage Pathway: 43, 21
- Vitamins & Cofactor Biosynthesis: 36, 19
- Reactions with no subsystem: 35, 54
- Lipid & Cell Wall Metabolism: 28, 18
- Tyrosine, Tryptophan, and Phenylalanine Metabolism: 26, 28
- Transport, extracellular: 24, 17
- Arginine and proline metabolism: 19, 26
- Purine and Pyrimidine Biosynthesis: 19, 26
- Coenzyme B Biosynthesis: 18, 5
- tRNA charging: 18, 25
- Methanogenesis: 17, 97
- Cell Envelope Biosynthesis: 16, 20
- Glycolysis / Gluconeogenesis: 15, 26
- Alternate Carbon Metabolism: 15, 22
- Valine, leucine, and isoleucine metabolism: 14, 17
- Tetrahydramethanopterin Biosynthesis: 14, 3
- Central Metabolism: 12, 16
- Histidine metabolism: 10, 10
- Threonine and Lysine Metabolism: 9, 8
- Vitamins and Cofactor Biosynthesis: 8, 11
- Nucleotide Metabolism: 7, 4
- Citric Acid Cycle: 6, 10
- Methionine Metabolism: 6, 8
- Folate Metabolism: 6, 3
- Coenzyme M Biosynthesis: 6, 2
- Alanine and Aspartate Metabolism: 5, 5
- Oxidative Phosphorylation: 5, 21
- Cysteine Metabolism: 5, 5
- Pentose phosphate pathway: 5, 1
- Glycine and Serine Metabolism: 4, 7
- Glutamate metabolism: 4, 11
- Amino Acid Metabolism: 4, 4
- Pyruvate metabolism: 3, 3
- Riboflavin metabolism: 3, 3
- Glycine, serine, alanine, and threonine metabolism: 3, 2
- Sterol Biosynthesis: 3, 1
- Thiamine metabolism: 2, 2
- Biomass and maintenance functions: 2, 1
- ROS Detoxification: 2, 3
- Porphyrin and chlorophyll metabolism: 2, 3
- Pyrimidine metabolism: 2, 2
- Pyrimidine catabolism: 2, 5
- Fructose and mannose metabolism: 2, 5
- Anaplerotic Reactions: 2, 3
- Carbohydrate Metabolism: 1, 2
- Alternate Carbon: 1, 1
- Propanoate metabolism: 1, 1
- Pyruvate Met: 1, 1
- Nucleotides: 1, 1
- Methionine and cysteine metabolism: 1, 1
- Redox Metabolism: 1, 2
- Biotin metabolism: 1, 1
- Secondary transporters: 1, 2
- Cofactor and Prosthetic Group Biosynthesis, Porphyrin and Chlorophyll Metabolism: 1, 4
- Methane metabolism: 1, 2
- Cholesterol metabolism: 1, 4
- Heme synthesis: 1, 1
- Galactose metabolism: 1, 1
- Butanoate metabolism: 1, 1
- Inositol phosphate metabolism: 1, 1
- NAD Metabolism: 1, 2
- Purine metabolism: 1, 1
- Nitrogen metabolism: 1, 2
- Glutathione metabolism: 1, 1
- Photorespiration/Glyoxylate Degredation: 1, 0
- TCA cycle: 1, 2
- Purine synthesis: 1, 1
- Tetrahydrobiopterin: 1, 2
- Vitamin B12 metabolism: 1, 1
- Tryptophan metabolism: 1, 3
- Aminosugar metabolism: 1, 2
- Pentose and glucuronate interconversions: 1, 2
- Nucleotide interconversion: 1, 1

Biomass reaction Mb Biomass function: 0.002698 2-O-(3'-hydroxy)phytanyl-3-O-phytanyl-sn-glycero-l-phosphoethanolamine + 0.01012 2-O-(3'-hydroxy)phytanyl-3-O-phytanyl-sn-glycerol-1-phospho-3'-sn-glycerol + 0.01349 2-O-(3'-hydroxyl)phytanyl-3-O-phytanyl-sn-glycero-1-phospho-myo-inositol + 0.01147 2-O-(3'-hydroxy)phytanyl-3-O-phytanyl-sn-glycero-l-phosphoserine + 5e-05 Acetyl-CoA + 0.00474 Adenosylcobalamin-HBI + 0.5621 L-Alanine + 0.001 AMP + 0.3237 L-Arginine + 0.2638 L-Asparagine + 0.2638 L-Aspartate + 30.1846 ATP + 6e-06 Coenzyme A + 0.0005 coenzyme b + 0.02056 coenzyme m + 0.1379 CTP + 0.1002 L-Cysteine + 0.03312 dATP + 0.02153 dCTP + 0.02153 dGTP + 0.000674 2,3-O-phytanyl-sn-glycero-1-phosphoethanolamine + 0.000674 2,3-di-O-phytanyl-sn-glycerol-1-phospho-3'-sn-glycerol + 0.002698 2,3-O-phytanyl-sn-glycero-1-phospho-myo-inositol + 0.001349 2,3-O-phytanyl-sn-glycero-1-phosphoserine + 0.03312 dTTP + 5e-06 coenzyme F390 (adenosine) + 5e-06 coenzyme F390 (guanosine) + 4.3e-05 coenzyme ferredoxin 420-2 (oxidized) + 2.6e-05 coenzyme ferredoxin 420-3 + 0.000374 coenzyme ferredoxin 420-4 + 0.000299 coenzyme ferredoxin 420-5 + 1.1e-05 coenzyme ferredoxin 420-6 + 1e-06 coenzyme ferredoxin 420-7 + 0.002 coenzyme F430 + 0.01619 glucosaminyl archaetidyl-myo-inositol + 0.288 L-Glutamine + 0.288 L-Glutamate + 0.6704 Glycine + 0.01543 Glycogen + 0.2222 GTP + 30 H2O + 0.02362 tetrahydrosarcinapterin + 0.1037 L-Histidine + 0.0047 sym-Homospermidine + 0.3179 L-Isoleucine + 0.493 L-Leucine + 0.3755 L-Lysine + 0.1682 L-Methionine + 0.00215 Nicotinamide adenine dinucleotide + 5e-05 Nicotinamide adenine dinucleotide - reduced + 0.00013 Nicotinamide adenine dinucleotide phosphate + 0.0004 Nicotinamide adenine dinucleotide phosphate - reduced + 0.2027 L-Phenylalanine + 0.2419 L-Proline + 0.0262 Putrescine + 0.2361 L-Serine + 3e-06 Succinyl-CoA + 6.1e-05 5,6,7,8-Tetrahydrofolate + 0.2776 L-Threonine + 0.0622 L-Tryptophan + 0.1509 L-Tyrosine + 0.1489 UTP + 0.4631 L-Valine => 29.998 ADP + 29.9976 H+ + 30 Phosphate + 0.799 Diphosphate